Staphylococcus_warneri (RamanLab/Metabolic-Modelling-of-the-ISS-Microbiome): Oxidative Phosphorylation
Organism: Staphylococcus warneri
12 reactions and 15 genes.
The model file names no subsystems; reactions are grouped by the subsystem or pathway that their identifiers have in BiGG, VMH, KEGG or MetaCyc, so a group may be only a fragment of its pathway.

1. hydrogenase (ubiquinone-8: 2 protons), EC 1.18.99.1
   2 H+ [cytosol] + H2 [cytosol] + Ubiquinone-8 [cytosol] → 2 H+ [extracellular space] + Ubiquinol-8 [cytosol]
   Genes: D3P10_RS09055

2. succinate dehyrdogenase
   FADH2 + Ubiquinone-8 → FAD + H+ + Ubiquinol-8  (cytosol)
   Genes: (sdhA [D3P10_RS08790] and sdhB [D3P10_RS08785]) or D3P10_RS08795

3. quinone reductase, EC 1.6.5.2, 1.6.5.3
   NADH + H+ + 2-Demethylmenaquinone 8 → NAD + 2-Demethylmenaquinol 8  (cytosol)
   Genes: D3P10_RS09685 or D3P10_RS11880

4. NADH dehydrogenase (demethylmenaquinone-8 & 2.8 protons), EC 1.6.5.3
   NADH [cytosol] + 3.8 H+ [cytosol] + 2-Demethylmenaquinone 8 [cytosol] ⇌ NAD [cytosol] + 2.8 H+ [extracellular space] + 2-Demethylmenaquinol 8 [cytosol]
   Genes: D3P10_RS01520

5. lactate oxidation, EC 1.1.2.3
   L-Lactate + Ubiquinone-8 → Pyruvate + Ubiquinol-8  (cytosol)
   Genes: D3P10_RS01560

6. cytochrome oxidase bo3 (ubiquinol-8: 2.5 protons)
   0.5 O2 [cytosol] + 2.5 H+ [cytosol] + Ubiquinol-8 [cytosol] → H2O [cytosol] + 2.5 H+ [extracellular space] + Ubiquinone-8 [cytosol]
   Genes: (D3P10_RS09055 and D3P10_RS09050) or D3P10_RS08795

7. Nitrate reductase (Ubiquinol-8), EC 1.7.99.4
   2 H+ [cytosol] + Nitrate [cytosol] + Ubiquinol-8 [cytosol] → H2O [cytosol] + 2 H+ [extracellular space] + Nitrite [cytosol] + Ubiquinone-8 [cytosol]
   Genes: narH [D3P10_RS02540] and narJ [D3P10_RS02545] and D3P10_RS02535 and narI [D3P10_RS02550]

8. Nitrate reductase (Menaquinol-8)
   2 H+ [cytosol] + Nitrate [cytosol] + Menaquinol 8 [cytosol] ⇌ H2O [cytosol] + 2 H+ [extracellular space] + Nitrite [cytosol] + Menaquinone 8 [cytosol]
   Genes: nirB [D3P10_RS02520] or (narI [D3P10_RS02550] and narJ [D3P10_RS02545] and D3P10_RS02535 and narH [D3P10_RS02540])

9. NADH dehydrogenase (menaquinone-8 & 0 protons), EC 1.6.5.3
   NADH + H+ + Menaquinone 8 → NAD + Menaquinol 8  (cytosol)
   Genes: D3P10_RS09685 or D3P10_RS11880

10. NADH dehydrogenase (menaquinone-8 & 2 protons), EC 1.6.5.3
   NADH [cytosol] + 3 H+ [cytosol] + Menaquinone 8 [cytosol] → NAD [cytosol] + 2 H+ [extracellular space] + Menaquinol 8 [cytosol]
   Genes: D3P10_RS01520

11. glycerol-3-phosphate dehydrogenase (menaquinone-8), EC 1.1.99.5
   Glycerol-3-phosphate + Menaquinone 8 → Glycerone-phosphate + Menaquinol 8  (cytosol)
   Genes: D3P10_RS07430

12. L-Lactate dehydrogenase (menaquinone), EC 1.1.2.3
   L-Lactate + Menaquinone 8 → Pyruvate + Menaquinol 8  (cytosol)
   Genes: D3P10_RS01560